# Microbial metabolism in diverse environments - Diprion similis
KEGG pathway dsm01120
Organism: Diprion similis (Eukaryotes > Animals > Insects > Hymenoptera)
Genes are placed on KEGG's reference pathway by orthology. The organism may not use every step.
Class: Pathway map

Pentose phosphate pathway (Pentose phosphate cycle) (module M00004, complete in this genome):
(1) beta-D-Glucose 6-phosphate <=> D-Glucono-1,5-lactone 6-phosphate. beta-D-Glucose 6-phosphate + NADP+ <=> D-Glucono-1,5-lactone 6-phosphate + NADPH + H+ (R02736, EC 1.1.1.363, 1.1.1.49). Catalysed by glucose-6-phosphate 1-dehydrogenase: Zw (124410874). Alternatively: beta-D-Glucose 6-phosphate + NAD+ <=> D-Glucono-1,5-lactone 6-phosphate + NADH + H+ (R10907, EC 1.1.1.363). Catalysed by glucose-6-phosphate 1-dehydrogenase: Zw.
(2) D-Glucono-1,5-lactone 6-phosphate <=> 6-Phospho-D-gluconate. D-Glucono-1,5-lactone 6-phosphate + H2O <=> 6-Phospho-D-gluconate (R02035, EC 3.1.1.31). Catalysed by 6-phosphogluconolactonase: Pgls (124404369).
(3) 6-Phospho-D-gluconate <=> D-Ribulose 5-phosphate. 6-Phospho-D-gluconate + NADP+ <=> D-Ribulose 5-phosphate + CO2 + NADPH + H+ (R01528, EC 1.1.1.44). Catalysed by 6-phosphogluconate dehydrogenase: Pgd (124408533). Alternatively: 6-Phospho-D-gluconate + NAD+ <=> D-Ribulose 5-phosphate + CO2 + NADH + H+ (R10221, EC 1.1.1.343). Catalysed by 6-phosphogluconate dehydrogenase: Pgd.
(4) D-Ribulose 5-phosphate <=> D-Xylulose 5-phosphate (R01529, EC 5.1.3.1). Catalysed by ribulose-phosphate 3-epimerase: Rpe (124406965).
(5) From the product of step 3: D-Ribulose 5-phosphate <=> D-Ribose 5-phosphate. D-Ribose 5-phosphate <=> D-Ribulose 5-phosphate (R01056, EC 5.3.1.6). Catalysed by ribose 5-phosphate isomerase A: Rpi (124407498), 124409055.
(6) D-Ribose 5-phosphate + D-Xylulose 5-phosphate <=> Sedoheptulose 7-phosphate + D-Glyceraldehyde 3-phosphate. Sedoheptulose 7-phosphate + D-Glyceraldehyde 3-phosphate <=> D-Ribose 5-phosphate + D-Xylulose 5-phosphate (R01641, EC 2.2.1.1). Catalysed by transketolase: 124410844.
(7) Sedoheptulose 7-phosphate + D-Glyceraldehyde 3-phosphate <=> D-Erythrose 4-phosphate + D-Fructose 6-phosphate (R08575, EC 2.2.1.2). Catalysed by transaldolase: Taldo (124412688).
(8) D-Erythrose 4-phosphate + D-Xylulose 5-phosphate <=> D-Fructose 6-phosphate + D-Glyceraldehyde 3-phosphate. D-Fructose 6-phosphate + D-Glyceraldehyde 3-phosphate <=> D-Erythrose 4-phosphate + D-Xylulose 5-phosphate (R01067, EC 2.2.1.1). Catalysed by transketolase: 124410844.
(9) D-Fructose 6-phosphate <=> alpha-D-Glucose 6-phosphate. alpha-D-Glucose 6-phosphate <=> D-Fructose 6-phosphate (R13199, EC 5.3.1.9). Catalysed by glucose-6-phosphate isomerase: Pgi (124407162).
(10) alpha-D-Glucose 6-phosphate <=> beta-D-Glucose 6-phosphate (R02739, EC 5.1.3.15, 5.3.1.9). Catalysed by glucose-6-phosphate 1-epimerase: 124414958; glucose-6-phosphate isomerase: Pgi.

Reductive pentose phosphate cycle (Calvin cycle) (module M00165, partly present):
(1) CO2 + D-Ribulose 1,5-bisphosphate <=> 3-Phospho-D-glycerate. Reaction R00024. No gene is listed for this step.
(2) 3-Phospho-D-glycerate <=> 3-Phospho-D-glyceroyl phosphate. ATP + 3-Phospho-D-glycerate <=> ADP + 3-Phospho-D-glyceroyl phosphate (R01512, EC 2.7.2.3). Catalysed by phosphoglycerate kinase: Pgk (124410100).
(3) 3-Phospho-D-glyceroyl phosphate <=> D-Glyceraldehyde 3-phosphate. D-Glyceraldehyde 3-phosphate + Orthophosphate + NAD+ <=> 3-Phospho-D-glyceroyl phosphate + NADH + H+ (R01061, EC 1.2.1.12). Catalysed by glyceraldehyde 3-phosphate dehydrogenase (phosphorylating): 124411677, 124412322.
(4) D-Glyceraldehyde 3-phosphate <=> Glycerone phosphate (R01015, EC 5.3.1.1). Catalysed by triosephosphate isomerase (TIM): Tpi (124409769).
(5) D-Glyceraldehyde 3-phosphate + Glycerone phosphate <=> D-Fructose 1,6-bisphosphate. D-Fructose 1,6-bisphosphate <=> Glycerone phosphate + D-Glyceraldehyde 3-phosphate (R01068, EC 4.1.2.13). Catalysed by fructose-bisphosphate aldolase, class I: 124406431, 124406525.
(6) D-Fructose 1,6-bisphosphate <=> D-Fructose 6-phosphate. D-Fructose 1,6-bisphosphate + H2O <=> D-Fructose 6-phosphate + Orthophosphate (R00762, EC 3.1.3.11). Catalysed by fructose-1,6-bisphosphatase I: fbp (124411544).
(7) D-Fructose 6-phosphate + D-Glyceraldehyde 3-phosphate <=> D-Erythrose 4-phosphate + D-Xylulose 5-phosphate. Reaction R01067 (124410844), as in step 8 of module M00004.
(8) D-Erythrose 4-phosphate + Glycerone phosphate <=> Sedoheptulose 1,7-bisphosphate. Sedoheptulose 1,7-bisphosphate <=> Glycerone phosphate + D-Erythrose 4-phosphate (R01829, EC 4.1.2.13). Catalysed by fructose-bisphosphate aldolase, class I: 124406431, 124406525.
(9) From the product of step 7: D-Erythrose 4-phosphate + D-Fructose 6-phosphate <=> Sedoheptulose 7-phosphate + D-Glyceraldehyde 3-phosphate. Reaction R08575 (Taldo), as in step 7 of module M00004.
(10) From the product of step 8: Sedoheptulose 1,7-bisphosphate <=> Sedoheptulose 7-phosphate. Reaction R01845. No gene is listed for this step.
(11) Sedoheptulose 7-phosphate + D-Glyceraldehyde 3-phosphate <=> D-Ribose 5-phosphate + D-Xylulose 5-phosphate. Reaction R01641 (124410844), as in step 6 of module M00004.
(12) D-Ribose 5-phosphate <=> D-Ribulose 5-phosphate. Reaction R01056 (Rpi, 124409055), as in step 5 of module M00004.
(13) From the product of step 11: D-Xylulose 5-phosphate <=> D-Ribulose 5-phosphate. Reaction R01529 (Rpe), as in step 4 of module M00004.
(14) D-Ribulose 5-phosphate <=> D-Ribulose 1,5-bisphosphate. Reaction R01523. No gene is listed for this step.

Further reactions:
* Acetyl-CoA <=> Malonyl-CoA. ATP + Acetyl-CoA + HCO3- <=> ADP + Orthophosphate + Malonyl-CoA (R00742, EC 6.4.1.2). Catalysed by acetyl-CoA carboxylase / biotin carboxylase 1: ACC (124410021).
* 3-Hydroxypropionyl-CoA <=> Propenoyl-CoA. 3-Hydroxypropionyl-CoA <=> Propenoyl-CoA + H2O (R03045, EC 4.2.1.17). Catalysed by enoyl-CoA hydratase / long-chain 3-hydroxyacyl-CoA dehydrogenase: Mtpalpha (124411013).
* Succinate <=> Fumarate. Quinone + Succinate <=> Hydroquinone + Fumarate (R02164, EC 1.3.5.1). Catalysed by succinate dehydrogenase (ubiquinone) flavoprotein subunit: SdhA (124416487), 124416489; succinate dehydrogenase (ubiquinone) iron-sulfur subunit: SdhB (124404794), 124410288; succinate dehydrogenase (ubiquinone) cytochrome b560 subunit: 124409449; succinate dehydrogenase (ubiquinone) membrane anchor subunit: SdhD (124407914).
* Fumarate <=> (S)-Malate. (S)-Malate <=> Fumarate + H2O (R01082, EC 4.2.1.2). Catalysed by fumarate hydratase, class II: 124412877.
* Crotonoyl-CoA <=> (S)-3-Hydroxybutanoyl-CoA. (S)-3-Hydroxybutanoyl-CoA <=> Crotonoyl-CoA + H2O (R03026, EC 4.2.1.17). Catalysed by enoyl-CoA hydratase / long-chain 3-hydroxyacyl-CoA dehydrogenase: Mtpalpha.
* (S)-3-Hydroxybutanoyl-CoA <=> Acetoacetyl-CoA. (S)-3-Hydroxybutanoyl-CoA + NAD+ <=> Acetoacetyl-CoA + NADH + H+ (R01975, EC 1.1.1.35). Catalysed by 3-hydroxyacyl-CoA dehydrogenase: 124412642.
* Acetoacetyl-CoA <=> Acetyl-CoA. 2 Acetyl-CoA <=> CoA + Acetoacetyl-CoA (R00238, EC 2.3.1.9). Catalysed by acetyl-CoA C-acetyltransferase: Acat2 (124411489), Acat1 (124415039).
* Pyruvate <=> Oxaloacetate. ATP + Pyruvate + HCO3- <=> ADP + Orthophosphate + Oxaloacetate (R00344, EC 6.4.1.1). Catalysed by pyruvate carboxylase: PCB (124413442).
* Oxaloacetate <=> (S)-Malate. (S)-Malate + NAD+ <=> Oxaloacetate + NADH + H+ (R00342, EC 1.1.1.37). Catalysed by malate dehydrogenase: Mdh1 (124407451); malate dehydrogenase: 124405955, Mdh2 (124407773).
* 2-Oxoglutarate <=> Isocitrate. Isocitrate + NADP+ <=> 2-Oxoglutarate + CO2 + NADPH + H+ (R00267, EC 1.1.1.42). Catalysed by isocitrate dehydrogenase: Idh (124411044).
* Isocitrate <=> cis-Aconitate. Isocitrate <=> cis-Aconitate + H2O (R01900, EC 4.2.1.3). Catalysed by aconitate hydratase: mAcon1 (124406120), 124412842.
* cis-Aconitate <=> Citrate. Citrate <=> cis-Aconitate + H2O (R01325, EC 4.2.1.3). Catalysed by aconitate hydratase: mAcon1, 124412842.
* Citrate <=> Acetyl-CoA. ATP + Citrate + CoA <=> ADP + Orthophosphate + Acetyl-CoA + Oxaloacetate (R00352, EC 2.3.3.8). Catalysed by ATP citrate (pro-S)-lyase: ATPCL (124408433).
* Oxaloacetate + Acetyl-CoA <=> Citrate. Citrate + CoA <=> Acetyl-CoA + H2O + Oxaloacetate (R00351, EC 2.3.3.1). Catalysed by citrate synthase: 124406524, kdn (124409844).
* Isocitrate <=> Oxalosuccinate. Isocitrate + NADP+ <=> Oxalosuccinate + NADPH + H+ (R01899, EC 1.1.1.42). Catalysed by isocitrate dehydrogenase: Idh.
* Oxalosuccinate <=> 2-Oxoglutarate. Oxalosuccinate <=> 2-Oxoglutarate + CO2 (R00268, EC 1.1.1.42). Catalysed by isocitrate dehydrogenase: Idh.
* 2-Oxoglutarate <=> L-Glutamate. L-Glutamate + NADP+ + H2O <=> 2-Oxoglutarate + Ammonia + NADPH + H+ (R00248, EC 1.4.1.3). Catalysed by glutamate dehydrogenase (NAD(P)+): Gdh (124408273).
* Glutaryl-CoA <=> Crotonoyl-CoA. Glutaryl-CoA + Electron-transferring flavoprotein <=> Crotonoyl-CoA + Reduced electron-transferring flavoprotein + CO2 (R02488, EC 1.3.8.6). Catalysed by glutaryl-CoA dehydrogenase: 124410991.
* L-2-Aminoadipate <=> 2-Oxoadipate. L-2-Aminoadipate + 2-Oxoglutarate <=> 2-Oxoadipate + L-Glutamate (R01939, EC 2.6.1.39). Catalysed by kynurenine/2-aminoadipate aminotransferase: 124411170, 124412722.
* Glycine <=> L-Serine. 5,10-Methylenetetrahydrofolate + Glycine + H2O <=> Tetrahydrofolate + L-Serine (R00945, EC 2.1.2.1). Catalysed by glycine hydroxymethyltransferase: Shmt (124404090).
* L-Serine <=> Hydroxypyruvate. L-Serine + Glyoxylate <=> Hydroxypyruvate + Glycine (R00588, EC 2.6.1.45). Catalysed by alanine-glyoxylate transaminase / serine-glyoxylate transaminase / serine-pyruvate transaminase: Agxt (124410381).
* Hydroxypyruvate <=> D-Glycerate. D-Glycerate + NAD+ <=> Hydroxypyruvate + NADH + H+ (R01388, EC 1.1.1.81). Catalysed by glyoxylate/hydroxypyruvate reductase: 124416386.
* D-Glycerate <=> 2-Phospho-D-glycerate. D-Glycerate + ATP <=> 2-Phospho-D-glycerate + ADP (R08572, EC 2.7.1.165). Catalysed by glycerate 2-kinase: 124408266, 124413332.
* 2-Phospho-D-glycerate <=> Phosphoenolpyruvate. 2-Phospho-D-glycerate <=> Phosphoenolpyruvate + H2O (R00658, EC 4.2.1.11). Catalysed by enolase 1/2/3: 124404825, Eno (124406054).
* 5-Carboxy-2-pentenoyl-CoA <=> (3S)-3-Hydroxyadipyl-CoA. 5-Carboxy-2-pentenoyl-CoA + H2O <=> (3S)-3-Hydroxyadipyl-CoA (R06942, EC 4.2.1.17). Catalysed by enoyl-CoA hydratase / long-chain 3-hydroxyacyl-CoA dehydrogenase: Mtpalpha.
* (3S)-3-Hydroxyadipyl-CoA <=> 3-Oxoadipyl-CoA. (3S)-3-Hydroxyadipyl-CoA + NAD+ <=> 3-Oxoadipyl-CoA + NADH + H+ (R06941, EC 1.1.1.35). Catalysed by 3-hydroxyacyl-CoA dehydrogenase: 124412642.
* Oxaloacetate <=> L-Aspartate. L-Aspartate + 2-Oxoglutarate <=> Oxaloacetate + L-Glutamate (R00355, EC 2.6.1.1). Catalysed by aspartate aminotransferase, cytoplasmic: Got1 (124409662); aspartate aminotransferase, mitochondrial: Got2 (124404857), 124411227, 124411228.
* Pyruvate <=> L-Alanine. L-Alanine + 2-Oxoglutarate <=> Pyruvate + L-Glutamate (R00258, EC 2.6.1.2). Catalysed by alanine transaminase: 124406663.
* Acetate <=> Acetyl-CoA. ATP + Acetate + CoA <=> AMP + Diphosphate + Acetyl-CoA (R00235, EC 6.2.1.1). Catalysed by acetyl-CoA synthetase: AcCoAS (124404820).
* Formate + Tetrahydrofolate <=> 10-Formyltetrahydrofolate. Tetrahydrofolate + Formate + ATP <=> ADP + Orthophosphate + 10-Formyltetrahydrofolate (R00943, EC 6.3.4.3). Catalysed by methylenetetrahydrofolate dehydrogenase (NADP+) / methenyltetrahydrofolate cyclohydrolase / formyltetrahydrofolate synthetase: pug (124414012).
* 10-Formyltetrahydrofolate <=> 5,10-Methenyltetrahydrofolate. 5,10-Methenyltetrahydrofolate + H2O <=> 10-Formyltetrahydrofolate + H+ (R01655, EC 3.5.4.9). Catalysed by methylenetetrahydrofolate dehydrogenase (NADP+) / methenyltetrahydrofolate cyclohydrolase / formyltetrahydrofolate synthetase: pug.
* 5,10-Methenyltetrahydrofolate <=> 5,10-Methylenetetrahydrofolate. 5,10-Methylenetetrahydrofolate + NADP+ <=> 5,10-Methenyltetrahydrofolate + NADPH (R01220, EC 1.5.1.5). Catalysed by methylenetetrahydrofolate dehydrogenase (NADP+) / methenyltetrahydrofolate cyclohydrolase / formyltetrahydrofolate synthetase: pug.
* (2R)-3-Sulfolactate <=> 3-Sulfopyruvate. (2R)-3-Sulfolactate + NAD+ <=> 3-Sulfopyruvate + NADH + H+ (R07136, EC 1.1.1.37). Catalysed by malate dehydrogenase: Mdh1; malate dehydrogenase: 124405955, Mdh2.
* 3-Oxopropanoate <=> Acetyl-CoA. 3-Oxopropanoate + CoA + NAD+ <=> Acetyl-CoA + CO2 + NADH + H+ (R00705, EC 1.2.1.18, 1.2.1.27). Catalysed by malonate-semialdehyde dehydrogenase (acetylating) / methylmalonate-semialdehyde dehydrogenase: 124413444.
* 3-Oxopropanoate <=> Acetyl-CoA. 3-Oxopropanoate + CoA + NADP+ <=> Acetyl-CoA + CO2 + NADPH + H+ (R00706, EC 1.2.1.18). Catalysed by malonate-semialdehyde dehydrogenase (acetylating) / methylmalonate-semialdehyde dehydrogenase: 124413444.
* D-Fructose 6-phosphate <=> D-Fructose 1,6-bisphosphate. ATP + D-Fructose 6-phosphate <=> ADP + D-Fructose 1,6-bisphosphate (R00756, EC 2.7.1.11). Catalysed by 6-phosphofructokinase 1: Pfk (124405712).
* (S)-Malate <=> Pyruvate + CO2. (S)-Malate + NADP+ <=> Pyruvate + CO2 + NADPH + H+ (R00216, EC 1.1.1.40). Catalysed by malate dehydrogenase (oxaloacetate-decarboxylating)(NADP+): Men (124406942), 124406951.
* Sulfate <=> Adenylyl sulfate. ATP + Sulfate <=> Diphosphate + Adenylyl sulfate (R00529, EC 2.7.7.4). Catalysed by 3'-phosphoadenosine 5'-phosphosulfate synthase: Papss (124415927).
* Adenylyl sulfate <=> 3'-Phosphoadenylyl sulfate. ATP + Adenylyl sulfate <=> ADP + 3'-Phosphoadenylyl sulfate (R00509, EC 2.7.1.25). Catalysed by 3'-phosphoadenosine 5'-phosphosulfate synthase: Papss.
* Acetaldehyde <=> Acetate. Acetaldehyde + NAD+ + H2O <=> Acetate + NADH + H+ (R00710, EC 1.2.1.3). Catalysed by aldehyde dehydrogenase (NAD+): 124406602, 124407418.
* Acetaldehyde <=> Acetate. Acetaldehyde + NADP+ + H2O <=> Acetate + NADPH + H+ (R00711, EC 1.2.1.5). Catalysed by aldehyde dehydrogenase (NAD(P)+): Aldh-III (124411021).
* Glycolate <=> Glyoxylate. Glycolate + NADP+ <=> Glyoxylate + NADPH + H+ (R00465, EC 1.1.1.79). Catalysed by glyoxylate/hydroxypyruvate reductase: 124416386.
* Glycolate <=> Glyoxylate. Glycolate + Oxygen <=> Glyoxylate + Hydrogen peroxide (R00475, EC 1.1.3.15). Catalysed by (S)-2-hydroxy-acid oxidase: Hao (124406029).
* 3-Hydroxypropanoate <=> 3-Oxopropanoate. 3-Hydroxypropanoate + NAD+ <=> 3-Oxopropanoate + NADH + H+ (R01608, EC 1.1.1.59). Catalysed by 3-hydroxyisobutyrate/3-hydroxypropionate dehydrogenase: 124405163.
* Succinate <=> Succinyl-CoA. ITP + Succinate + CoA <=> IDP + Orthophosphate + Succinyl-CoA (R00727, EC 6.2.1.4). Catalysed by succinyl-CoA synthetase alpha subunit: Scsalpha1 (124409170); succinyl-CoA synthetase beta subunit: 124409056, ScsbetaA (124409099), ScsbetaG (124411165).
* Fumarate + Acetoacetate <=> 4-Fumarylacetoacetate. Acetoacetate + Fumarate <=> 4-Fumarylacetoacetate + H2O (R01364, EC 3.7.1.2). Catalysed by fumarylacetoacetase: Faa (124409022).
* Pyruvate <=> Phosphoenolpyruvate. ATP + Pyruvate <=> ADP + Phosphoenolpyruvate (R00200, EC 2.7.1.40). Catalysed by pyruvate kinase: 124405615, 124409129.
* Pyruvate <=> Acetyl-CoA. Pyruvate + CoA + NAD+ <=> Acetyl-CoA + CO2 + NADH + H+ (R00209, EC 1.2.1.104). Catalysed by pyruvate dehydrogenase E1 component subunit alpha: 124407992; pyruvate dehydrogenase E1 component subunit beta: Pdhb (124411701); dihydrolipoyl dehydrogenase: 124410043; pyruvate dehydrogenase E2 component (dihydrolipoyllysine-residue acetyltransferase): 124412427, muc (124412889).
* Succinate semialdehyde <=> Succinate. Succinate semialdehyde + NAD+ + H2O <=> Succinate + NADH + H+ (R00713, EC 1.2.1.24). Catalysed by succinate-semialdehyde dehydrogenase: Ssadh (124407347).
* Oxaloacetate <=> Phosphoenolpyruvate. GTP + Oxaloacetate <=> GDP + Phosphoenolpyruvate + CO2 (R00431, EC 4.1.1.32). Catalysed by phosphoenolpyruvate carboxykinase (GTP): Pepck1 (124406595).
* Oxaloacetate <=> Phosphoenolpyruvate. ITP + Oxaloacetate <=> IDP + Phosphoenolpyruvate + CO2 (R00726, EC 4.1.1.32). Catalysed by phosphoenolpyruvate carboxykinase (GTP): Pepck1.
* L-Glutamate <=> L-Glutamine. 2 L-Glutamate + NAD+ <=> L-Glutamine + 2-Oxoglutarate + NADH + H+ (R00093, EC 1.4.1.14). Catalysed by glutamate synthase (NADH): 124416509.
* L-Glutamate <=> 2-Oxoglutarate. L-Glutamate + NAD+ + H2O <=> 2-Oxoglutarate + Ammonia + NADH + H+ (R00243, EC 1.4.1.3). Catalysed by glutamate dehydrogenase (NAD(P)+): Gdh.
* 2-Oxoglutarate <=> Succinyl-CoA. 2-Oxoglutarate + CoA + NAD+ <=> Succinyl-CoA + CO2 + NADH + H+ (R08549, EC 1.2.1.105). Catalysed by 2-oxoglutarate dehydrogenase E1 component: 124405277, Nc73EF (124409640); dihydrolipoyl dehydrogenase: 124410043; 2-oxoglutarate dehydrogenase E2 component (dihydrolipoamide succinyltransferase): 124414016.
* L-Glutamate <=> 4-Aminobutanoate. L-Glutamate <=> 4-Aminobutanoate + CO2 (R00261, EC 4.1.1.15). Catalysed by glutamate decarboxylase: Gad1 (124409330).
* 4-Aminobutanoate <=> Succinate semialdehyde. 4-Aminobutanoate + 2-Oxoglutarate <=> Succinate semialdehyde + L-Glutamate (R01648, EC 2.6.1.19). Catalysed by 4-aminobutyrate aminotransferase / (S)-3-amino-2-methylpropionate transaminase: 124410426.
* L-Glutamate <=> L-Glutamyl-tRNA(Glu). tRNA(Glu) + L-Glutamate + ATP <=> L-Glutamyl-tRNA(Glu) + Diphosphate + AMP (R05578, EC 6.1.1.17). Catalysed by glutamyl-tRNA synthetase: GluRS-m (124411043); bifunctional glutamyl/prolyl-tRNA synthetase: GluProRS (124408219).
* 5-Aminolevulinate <=> Porphobilinogen. 2 5-Aminolevulinate <=> Porphobilinogen + 2 H2O (R00036, EC 4.2.1.24). Catalysed by porphobilinogen synthase: Pbgs (124415827).
* Porphobilinogen <=> Hydroxymethylbilane. 4 Porphobilinogen + H2O <=> Hydroxymethylbilane + 4 Ammonia (R00084, EC 2.5.1.61). Catalysed by hydroxymethylbilane synthase: l(3)02640 (124414566).
* Hydroxymethylbilane <=> Uroporphyrinogen III. Hydroxymethylbilane <=> Uroporphyrinogen III + H2O (R03165, EC 4.2.1.75). Catalysed by uroporphyrinogen-III synthase: Uros1 (124413039).
* Isocitrate <=> 2-Oxoglutarate. Isocitrate + NAD+ <=> 2-Oxoglutarate + CO2 + NADH + H+ (R00709, EC 1.1.1.41). Catalysed by isocitrate dehydrogenase (NAD+): Idh3g (124404827), Idh3b (124405521), Idh3a (124413062).
* 3-Phospho-D-glycerate <=> 3-Phosphonooxypyruvate. 3-Phospho-D-glycerate + NAD+ <=> 3-Phosphonooxypyruvate + NADH + H+ (R01513, EC 1.1.1.95). Catalysed by D-3-phosphoglycerate dehydrogenase / 2-oxoglutarate reductase: 124408673.
* D-Ribose 5-phosphate <=> 5-Phospho-alpha-D-ribose 1-diphosphate. ATP + D-Ribose 5-phosphate <=> AMP + 5-Phospho-alpha-D-ribose 1-diphosphate (R01049, EC 2.7.6.1). Catalysed by ribose-phosphate pyrophosphokinase: Prps (124404994).
* L-Serine <=> 5,10-Methylenetetrahydromethanopterin. L-Serine + 5,6,7,8-Tetrahydromethanopterin <=> 5,10-Methylenetetrahydromethanopterin + Glycine + H2O (R09099, EC 2.1.2.1). Catalysed by glycine hydroxymethyltransferase: Shmt.
* 2-Phospho-D-glycerate <=> 3-Phospho-D-glycerate (R01518, EC 5.4.2.11). Catalysed by 2,3-bisphosphoglycerate-dependent phosphoglycerate mutase: Pglym78 (124413028).
* alpha-D-Glucose 6-phosphate <=> beta-D-Fructose 6-phosphate (R02740, EC 5.3.1.9). Catalysed by glucose-6-phosphate isomerase: Pgi.
* Homogentisate <=> 4-Maleylacetoacetate. Homogentisate + Oxygen <=> 4-Maleylacetoacetate (R02519, EC 1.13.11.5). Catalysed by homogentisate 1,2-dioxygenase: hgo (124416610).
* 4-Maleylacetoacetate <=> 4-Fumarylacetoacetate (R03181, EC 5.2.1.2). Catalysed by maleylacetoacetate isomerase: 124408237.
* 3-Fumarylpyruvate <=> Fumarate + Pyruvate. 3-Fumarylpyruvate + H2O <=> Fumarate + Pyruvate (R01085, EC 3.7.1.5). Catalysed by acylpyruvate hydrolase: 124413675.
* S-(Hydroxymethyl)glutathione <=> S-Formylglutathione. S-(Hydroxymethyl)glutathione + NAD+ <=> S-Formylglutathione + NADH + H+ (R06983, EC 1.1.1.284). Catalysed by S-(hydroxymethyl)glutathione dehydrogenase / alcohol dehydrogenase: Fdh (124408113).
* S-Formylglutathione <=> Formate. S-Formylglutathione + H2O <=> Formate + Glutathione (R00527, EC 3.1.2.12). Catalysed by S-formylglutathione hydrolase: 124409991.
* Xanthine <=> Urate. Xanthine + NAD+ + H2O <=> Urate + NADH + H+ (R02103, EC 1.17.1.4). Catalysed by xanthine dehydrogenase/oxidase: ry (124407159), 124410828.
* Urate <=> 5-Hydroxyisourate. Urate + Oxygen + H2O <=> 5-Hydroxyisourate + Hydrogen peroxide (R02106, EC 1.7.3.3). Catalysed by urate oxidase: 124405575.
* (S)-Allantoin <=> Allantoate. (S)-Allantoin + H2O <=> Allantoate (R02425, EC 3.5.2.5). Catalysed by allantoinase: 124410655.
* Allantoate <=> (S)-Ureidoglycolate + Urea. Allantoate + H2O <=> (S)-Ureidoglycolate + Urea (R02422, EC 3.5.3.4). Catalysed by allantoicase: 124416587.
* Ammonia <=> L-Glutamine. ATP + L-Glutamate + Ammonia <=> ADP + Orthophosphate + L-Glutamine (R00253, EC 6.3.1.2). Catalysed by glutamine synthetase: Gs2 (124414134).
* 1,3,7-Trimethyluric acid <=> 3,6,8-Trimethylallantoin. 1,3,7-Trimethyluric acid + Oxygen + 2 H2O <=> 3,6,8-Trimethylallantoin + CO2 + Hydrogen peroxide (R07981, EC 1.7.3.3). Catalysed by urate oxidase: 124405575.
* 3'-Phosphoadenylyl sulfate <=> Adenylyl sulfate. 3'-Phosphoadenylyl sulfate + H2O <=> Adenylyl sulfate + Orthophosphate (R00508, EC 3.1.3.7). Catalysed by 3'(2'), 5'-bisphosphate nucleotidase: 124414085; Golgi-resident PAP phosphatase: 124413553.
* Sulfite <=> Sulfate. Sulfite + Oxygen + H2O <=> Sulfate + Hydrogen peroxide (R00533, EC 1.8.3.1). Catalysed by sulfite oxidase: shop (124407289).
* Hydrogen sulfide <=> S-Sulfanylglutathione. Hydrogen sulfide + Glutathione + Quinone <=> S-Sulfanylglutathione + Hydroquinone (R11929, EC 1.8.5.8). Catalysed by eukaryotic sulfide quinone oxidoreductase: Sqor (124411438).
* S-Sulfanylglutathione <=> Sulfite. S-Sulfanylglutathione + Oxygen + H2O <=> Glutathione + Sulfite (R08678, EC 1.13.11.18). Catalysed by sulfur dioxygenase: 124413718.
* Methanethiol <=> Hydrogen sulfide. Methanethiol + Oxygen + H2O <=> Hydrogen sulfide + Formaldehyde + Hydrogen peroxide (R01851, EC 1.8.3.4). Catalysed by methanethiol oxidase: 124407120.
* D-Glucose 1-phosphate <=> UDP-glucose. UTP + D-Glucose 1-phosphate <=> Diphosphate + UDP-glucose (R00289, EC 2.7.7.9). Catalysed by UTP--glucose-1-phosphate uridylyltransferase: UGP (124409965).
* UDP-glucose <=> UDP-glucuronate. UDP-glucose + H2O + 2 NAD+ <=> UDP-glucuronate + 2 NADH + 2 H+ (R00286, EC 1.1.1.22). Catalysed by UDPglucose 6-dehydrogenase: sgl (124405103).
* Ethanol <=> Acetaldehyde. Ethanol + NADP+ <=> Acetaldehyde + NADPH + H+ (R00746, EC 1.1.1.2). Catalysed by alcohol dehydrogenase (NADP+): 124408309, 124413897.
* Ethanol <=> Acetaldehyde. Ethanol + NAD+ <=> Acetaldehyde + NADH + H+ (R00754, EC 1.1.1.1). Catalysed by S-(hydroxymethyl)glutathione dehydrogenase / alcohol dehydrogenase: Fdh.
* D-Fructose 1-phosphate <=> Glycerone phosphate. D-Fructose 1-phosphate <=> Glycerone phosphate + D-Glyceraldehyde (R02568, EC 4.1.2.13). Catalysed by fructose-bisphosphate aldolase, class I: 124406431, 124406525.
* alpha-D-Glucose <=> beta-D-Glucose (R01602, EC 5.1.3.3). Catalysed by aldose 1-epimerase: 124409801, 124413017.
* D-Glucono-1,5-lactone <=> D-Gluconic acid. D-Glucono-1,5-lactone + H2O <=> D-Gluconic acid (R01519, EC 3.1.1.17). Catalysed by gluconolactonase: 124408769, 124409297.
* beta-D-Glucose <=> beta-D-Glucose 6-phosphate. ATP + beta-D-Glucose <=> ADP + beta-D-Glucose 6-phosphate (R01600, EC 2.7.1.1). Catalysed by hexokinase: 124409083, Hex-A (124413241).
* beta-D-Glucose <=> beta-D-Glucose 6-phosphate. beta-D-Glucose + ADP <=> beta-D-Glucose 6-phosphate + AMP (R09086, EC 2.7.1.147). Catalysed by ADP-dependent glucokinase: 124413543.
* alpha-D-Glucose <=> alpha-D-Glucose 6-phosphate. ATP + alpha-D-Glucose <=> ADP + alpha-D-Glucose 6-phosphate (R01786, EC 2.7.1.1). Catalysed by hexokinase: 124409083, Hex-A.
* alpha-D-Glucose <=> alpha-D-Glucose 6-phosphate. alpha-D-Glucose + ADP <=> alpha-D-Glucose 6-phosphate + AMP (R09085, EC 2.7.1.147). Catalysed by ADP-dependent glucokinase: 124413543.
* D-Glucose 1-phosphate <=> alpha-D-Glucose 6-phosphate (R00959, EC 5.4.2.2). Catalysed by phosphoglucomutase: Pgm1 (124416670); phosphoglucomutase / phosphopentomutase: Pgm2a (124407697).
* Butanoyl-CoA <=> Crotonoyl-CoA. Butanoyl-CoA + FAD <=> FADH2 + Crotonoyl-CoA (R01175, EC 1.3.8.1). Catalysed by butyryl-CoA dehydrogenase: Arc42 (124406639).
* Benzoyl phosphate <=> Benzoate. Benzoyl phosphate + H2O <=> Benzoate + Orthophosphate (R01421, EC 3.6.1.7). Catalysed by acylphosphatase: 124405482, 124407704.
* Pyridoxamine <=> Pyridoxal. Pyridoxamine + H2O + Oxygen <=> Pyridoxal + Ammonia + Hydrogen peroxide (R01710, EC 1.4.3.5). Catalysed by pyridoxamine 5'-phosphate oxidase: 124405192, 124405729.
* Pyridoxine <=> Pyridoxal. Pyridoxine + Oxygen <=> Pyridoxal + Hydrogen peroxide (R01711, EC 1.4.3.5). Catalysed by pyridoxamine 5'-phosphate oxidase: 124405192, 124405729.
* L-Threonine <=> Glycine. L-Threonine <=> Glycine + Acetaldehyde (R00751, EC 4.1.2.48). Catalysed by threonine aldolase: 124404018.
* (S)-Lactate <=> Pyruvate. (S)-Lactate + NAD+ <=> Pyruvate + NADH + H+ (R00703, EC 1.1.1.27). Catalysed by L-lactate dehydrogenase: 124404112, 124404250, 124404251, 124404252.
* epsilon-Caprolactone <=> 6-Hydroxyhexanoic acid. epsilon-Caprolactone + H2O <=> 6-Hydroxyhexanoic acid (R03751, EC 3.1.1.17). Catalysed by gluconolactonase: 124408769, 124409297.
* 6-Hydroxyhexanoic acid <=> Adipate semialdehyde. 6-Hydroxyhexanoic acid + NADP+ <=> Adipate semialdehyde + NADPH + H+ (R05231, EC 1.1.1.2). Catalysed by alcohol dehydrogenase (NADP+): 124408309, 124413897.
* 3-Hydroxy-3-(4-methylpent-3-en-1-yl)glutaryl-CoA <=> 7-Methyl-3-oxo-6-octenoyl-CoA. 3-Hydroxy-3-(4-methylpent-3-en-1-yl)glutaryl-CoA <=> 7-Methyl-3-oxo-6-octenoyl-CoA + Acetate (R08090, EC 4.1.3.4). Catalysed by hydroxymethylglutaryl-CoA lyase: Hmgcl (124406900).
* 3-Hydroxy-5-methylhex-4-enoyl-CoA <=> 5-Methyl-3-oxo-4-hexenoyl-CoA. 3-Hydroxy-5-methylhex-4-enoyl-CoA + NAD+ <=> 5-Methyl-3-oxo-4-hexenoyl-CoA + NADH + H+ (R08094, EC 1.1.1.35). Catalysed by 3-hydroxyacyl-CoA dehydrogenase: 124412642.
* O-Phospho-L-serine <=> 3-Phosphonooxypyruvate. O-Phospho-L-serine + 2-Oxoglutarate <=> 3-Phosphonooxypyruvate + L-Glutamate (R04173, EC 2.6.1.52). Catalysed by phosphoserine aminotransferase: 124405629.
* Chloroacetaldehyde <=> Chloroacetic acid. Chloroacetaldehyde + NAD+ + H2O <=> Chloroacetic acid + NADH + H+ (R05286, EC 1.2.1.3). Catalysed by aldehyde dehydrogenase (NAD+): 124406602, 124407418.
* trans-3-Chloro-2-propene-1-ol <=> trans-3-Chloroallyl aldehyde. trans-3-Chloro-2-propene-1-ol + NAD+ <=> trans-3-Chloroallyl aldehyde + NADH + H+ (R05233, EC 1.1.1.1). Catalysed by S-(hydroxymethyl)glutathione dehydrogenase / alcohol dehydrogenase: Fdh.
* trans-3-Chloroallyl aldehyde <=> trans-3-Chloroacrylic acid. trans-3-Chloroallyl aldehyde + H2O <=> trans-3-Chloroacrylic acid + 2 H+ (R05237, EC 1.2.1.3). Catalysed by aldehyde dehydrogenase (NAD+): 124406602, 124407418.
* cis-3-Chloro-2-propene-1-ol <=> cis-3-Chloroallyl aldehyde. cis-3-Chloro-2-propene-1-ol + NAD+ <=> cis-3-Chloroallyl aldehyde + NADH + H+ (R05234, EC 1.1.1.1). Catalysed by S-(hydroxymethyl)glutathione dehydrogenase / alcohol dehydrogenase: Fdh.
* cis-3-Chloroallyl aldehyde <=> cis-3-Chloroacrylic acid. cis-3-Chloroallyl aldehyde + H2O <=> cis-3-Chloroacrylic acid + 2 H+ (R05238, EC 1.2.1.3). Catalysed by aldehyde dehydrogenase (NAD+): 124406602, 124407418.
* Phenylacetaldehyde <=> Phenylacetic acid. Phenylacetaldehyde + NAD+ + H2O <=> Phenylacetic acid + NADH + H+ (R02536, EC 1.2.1.5). Catalysed by aldehyde dehydrogenase (NAD(P)+): Aldh-III.
* Phenylacetaldehyde <=> Phenylacetic acid. Phenylacetaldehyde + NADP+ + H2O <=> Phenylacetic acid + NADPH + H+ (R02537, EC 1.2.1.5). Catalysed by aldehyde dehydrogenase (NAD(P)+): Aldh-III.
* 1-Hydroxymethylnaphthalene <=> 1-Naphthaldehyde. 1-Hydroxymethylnaphthalene + NAD+ <=> 1-Naphthaldehyde + NADH + H+ (R06917, EC 1.1.1.1). Catalysed by S-(hydroxymethyl)glutathione dehydrogenase / alcohol dehydrogenase: Fdh.
* (2-Naphthyl)methanol <=> 2-Naphthaldehyde. (2-Naphthyl)methanol + NAD+ <=> 2-Naphthaldehyde + NADH + H+ (R06927, EC 1.1.1.1). Catalysed by S-(hydroxymethyl)glutathione dehydrogenase / alcohol dehydrogenase: Fdh.
* L-Fuconate <=> 2-Dehydro-3-deoxy-L-fuconate. L-Fuconate <=> 2-Dehydro-3-deoxy-L-fuconate + H2O (R03688, EC 4.2.1.68). Catalysed by L-fuconate dehydratase: 124409529.

Other genes on the map:
* Amacr (124405631): alpha-methylacyl-CoA racemase [K01796; EC 5.1.99.4]

Modules complete in this genome:
* Pentose phosphate pathway (Pentose phosphate cycle) (M00004)
* Pentose phosphate pathway, oxidative phase, glucose-6P => ribulose-5P (M00006)
* Pentose phosphate pathway, non-oxidative phase, fructose-6P => ribose-5P (M00007)
